Carbohydrate Metabolism in an organism or community that the file does not name
Subsystem of SRR9205708.asm1 (Gibbons-Lab/2021_microbiome_course_data), a genome-scale metabolic model of an organism or community that the file does not name. It holds 7 reactions and 4 genes.
The model file names no subsystems; reactions are grouped by the subsystem or pathway that their identifiers have in BiGG, VMH, KEGG or MetaCyc, so a group may be only a fragment of its pathway.

1. Acetate CoA ligase AMP-forming (ACOAM)
   Acetate + ATP => Acetyl adenylate + Diphosphate  (cytosol)
   Genes: k141_123_29

2. Acetyl adenylate CoA ligase AMP-forming (AACLAM)
   Acetyl adenylate + CoA <=> Acetyl-CoA + AMP  (cytosol)
   Genes: k141_123_29

3. Alpha-D-Glucose 1-epimerase (GLCE)
   D-Glucose <=> Beta-D-Glucose  (cytosol)

4. ATP D-glucose 6-phosphotransferase (GLCBPP)
   ATP + Beta-D-Glucose => ADP + Beta D glucose 6 phosphate + H+  (cytosol)
   Genes: k141_38_12

5. Aldose 1-epimerase (GalMr), EC 5.1.3.3
   Alpha D-glucose <=> D-Glucose  (cytosol)
   Genes: k141_30_3

6. Hexokinase (D-glucose:ATP) (HEX1_1)
   ATP + D-Glucose => ADP + D-Glucose 6-phosphate + H+  (cytosol)
   Genes: k141_38_12

7. Myo-inositol 3-phosphatase (MI3PP_1)
   H2O + 1D-myo-Inositol 3-phosphate => Myo-Inositol + Phosphate  (cytosol)
   Genes: k141_34_67

Genes: k141_123_29, k141_38_12, k141_30_3, k141_34_67